A KEGG organism pathway
Organism: Acidovorax sp. FHTAMBA (Prokaryotes > Bacteria > Betaproteobacteria > Acidovorax)
Derived from the reference map by orthology, which does not show that the pathway is active here.
Only part of this genome's gene assignments is listed here.

Reactions:
- GTP => 2,5-Diamino-6-(5-phospho-D-ribosylamino)pyrimidin-4(3H)-one. GTP + 4 H2O <=> Formate + 2,5-Diamino-6-(5-phospho-D-ribosylamino)pyrimidin-4(3H)-one + 2 Orthophosphate (R00425, EC 3.5.4.25). Catalysed by 3,4-dihydroxy 2-butanone 4-phosphate synthase / GTP cyclohydrolase II: ribBA (AAFF19_16635).
- D-Ribulose 5-phosphate => L-3,4-Dihydroxybutan-2-one 4-phosphate. D-Ribulose 5-phosphate <=> L-3,4-Dihydroxybutan-2-one 4-phosphate + Formate (R07281, EC 4.1.99.12). Catalysed by 3,4-dihydroxy 2-butanone 4-phosphate synthase / GTP cyclohydrolase II: ribBA.

This pathway is Riboflavin metabolism - Acidovorax sp. FHTAMBA.
KEGG pathway acix00740
Class: Metabolism > Metabolism of cofactors and vitamins
